YL27 (AGStecher/OMM12-Resource): pyrimidine deoxyribonucleotides biosynthesis from CTP
Organism: an organism or community that the file does not name
22 reactions and 4 genes.

1. ATP phosphohydrolase (protein-secreting), EC 7.1.2.2, 3.6.3.14
   H2O + ATP → H+ + ADP + Phosphate  (cytosol)
   Genes: QQR08470_1 and QQR08475_1

2. ATP:2'-deoxy-5-hydroxymethylcytidine-5'-diphosphate phosphotransferase, EC 2.7.4.6
   ATP + 2'-Deoxy-5-hydroxymethylcytidine-5'-diphosphate ⇌ ADP + 2'-Deoxy-5-hydroxymethylcytidine-5'-triphosphate  (cytosol)

3. ATP:UDP phosphotransferase, EC 2.7.4.6
   ATP + UDP ⇌ ADP + UTP  (cytosol)

4. ATP:GDP phosphotransferase, EC 2.7.4.6
   ATP + GDP ⇌ ADP + GTP  (cytosol)

5. ATP:nucleoside-diphosphate phosphotransferase, EC 2.7.4.6
   ATP + NDP ⇌ ADP + NTP  (cytosol)

6. ATP:CDP phosphotransferase, EC 2.7.4.6
   ATP + CDP ⇌ ADP + CTP  (cytosol)

7. ATP:IDP phosphotransferase, EC 2.7.4.6
   ATP + IDP ⇌ ADP + ITP  (cytosol)

8. dCMP aminohydrolase, EC 3.5.4.12
   H+ + H2O + dCMP → NH3 + dUMP  (cytosol)
   Genes: QQR10238_1

9. 5,10-Methylenetetrahydrofolate:dUMP C-methyltransferase, EC 2.1.1.45
   5-10-Methylenetetrahydrofolate + dUMP → Dihydrofolate + dTMP  (cytosol)
   Genes: QQR08280_1

10. TMDSf, EC 2.1.1.45
   5-10-Methylenetetrahydrofolate + dUMP + FMNH2 ⇌ H+ + FMN + Tetrahydrofolate + dTMP  (cytosol)
   Genes: QQR08280_1

11. ATP:dTDP phosphotransferase, EC 2.7.4.6
   ATP + dTDP ⇌ ADP + TTP  (cytosol)

12. ATP:dIDP phosphotransferase, EC 2.7.4.6
   ATP + dIDP ⇌ ADP + dITP  (cytosol)

13. dCMP deaminase (CMP), EC 3.5.4.12
   H+ + H2O + CMP → NH3 + UMP  (cytosol)
   Genes: QQR10238_1

14. ATP:dADP phosphotransferase, EC 2.7.4.6
   ATP + dADP ⇌ ADP + dATP  (cytosol)

15. ATP:dGDP phosphotransferase, EC 2.7.4.6
   ATP + dGDP ⇌ ADP + dGTP  (cytosol)

16. ATP:dCDP phosphotransferase, EC 2.7.4.6
   ATP + dCDP ⇌ ADP + dCTP  (cytosol)

17. ATP:dUDP phosphotransferase, EC 2.7.4.6
   ATP + dUDP ⇌ ADP + dUTP  (cytosol)

18. 2'-Deoxyadenosine 5'-diphosphate:oxidized-thioredoxin 2'-oxidoreductase, EC 1.17.4.1
   ADP + trdrd → H2O + dADP + trdox  (cytosol)

19. 2'-Deoxyribonucleoside diphosphate:oxidized-thioredoxin 2'-oxidoreductase, EC 1.17.4.1
   H2O + trdox + 2'-Deoxyribonucleoside diphosphate ⇌ trdrd + Ribonucleoside diphosphate  (cytosol)

20. 2'-Deoxyguanosine 5'-diphosphate:oxidized-thioredoxin 2'-oxidoreductase, EC 1.17.4.1
   GDP + trdrd → H2O + dGDP + trdox  (cytosol)

21. 2'-Deoxyuridine 5'-diphosphate:oxidized-thioredoxin 2'-oxidoreductase, EC 1.17.4.1
   UDP + trdrd → H2O + dUDP + trdox  (cytosol)

22. 2'-Deoxycytidine diphosphate:oxidized-thioredoxin 2'-oxidoreductase, EC 1.17.4.1
   CDP + trdrd → H2O + dCDP + trdox  (cytosol)